One subsystem of 4_gapfilling_aucome (AuReMe/MeneVal), a genome-scale metabolic model of an organism or community that the file does not name: 13 reactions and 15 genes.

1. Ribonucleoside-diphosphate reductase 1
   CDP + a reduced thioredoxin -> dCDP + an oxidized thioredoxin + H2O  (cytosol)
   Genes: (c3228) or (c2776) or (c3229) or (c2777) or (c3348)

2. Nucleoside diphosphate kinase
   dCDP + ATP -> dCTP + ADP  (cytosol)
   Genes: c3041

3. Deoxycytidine triphosphate deaminase
   H+ + dCTP + H2O -> ammonium + dUTP  (cytosol)
   Genes: c2592

4. Deoxyuridine 5'-triphosphate nucleotidohydrolase
   dUTP + H2O -> H+ + dUMP + diphosphate  (cytosol)
   Genes: c4464

5. Thymidylate synthase
   a 5,10-methylenetetrahydrofolate + dUMP -> dTMP + a 7,8-dihydrofolate  (cytosol)
   Genes: (c3422) or (c4795)

6. Thymidylate kinase
   ATP + dTMP -> ADP + dTDP  (cytosol)
   Genes: (c1370) or (c1309) or (c1348) or (c1369)

7. Nucleoside diphosphate kinase
   dTDP + ATP -> dTTP + ADP  (cytosol)
   Genes: c3041

8. Ribonucleoside-diphosphate reductase 1
   CDP + a reduced NrdH glutaredoxin-like protein -> dCDP + an oxidized NrdH glutaredoxin-like protein + H2O  (cytosol)
   Genes: (c2777) or (c3229) or (c2776) or (c3228) or (c3348)

9. Ribonucleoside-diphosphate reductase 1
   UDP + a reduced NrdH glutaredoxin-like protein -> dUDP + an oxidized NrdH glutaredoxin-like protein + H2O  (cytosol)
   Genes: (c3229) or (c2777) or (c3228) or (c2776) or (c3348)

10. Nucleoside diphosphate kinase
   dUDP + ATP -> dUTP + ADP  (cytosol)
   Genes: c3041

11. Anaerobic ribonucleoside-triphosphate reductase
   formate + CTP + H+ -> dCTP + CO2 + H2O  (cytosol)
   Genes: c5337

12. Anaerobic ribonucleoside-triphosphate reductase
   H+ + formate + UTP -> CO2 + dUTP + H2O  (cytosol)
   Genes: c5337

13. Ribonucleoside-diphosphate reductase 1
   UDP + a reduced thioredoxin -> dUDP + an oxidized thioredoxin + H2O  (cytosol)
   Genes: (c3228) or (c2776) or (c3229) or (c2777) or (c3348)

Subsystem: superpathway of pyrimidine deoxyribonucleotides de novo biosynthesis (E. coli)